Path2Models BMID000000142168: Nitrotoluene degradation
Organism: Helicobacter pylori (strain Lithuania75)
1 reaction and 4 genes.
The model assigns no subsystems; reactions are grouped by the KEGG pathway of their KEGG reaction, so a group may be only a fragment of its pathway. Arrows are two-way because the pipeline did not curate directions.

1. R08034, EC 1.12.7.2, 1.12.99.6, 1.2.7.1, 1.2.7.4, 1.2.99.2, 2.1.1.245
   2,4-Diamino-6-nitrotoluene <=> 2,4-Diamino-6-hydroxylaminotoluene  (intracellular)
   Genes: HPLT_05495 or HPLT_05500 or HPLT_05505 or HPLT_05510
   KEGG R08034